One subsystem of C. aerofaciens H1 (complicatedZ/CGP), a genome-scale metabolic model of an organism or community that the file does not name: 4 reactions and 2 genes.
The model file names no subsystems; reactions are grouped by the subsystem or pathway that their identifiers have in BiGG, VMH, KEGG or MetaCyc, so a group may be only a fragment of its pathway.

- NAD + 2-methyl-3-hydroxy-butyryl-CoA ⇌ NADH + H+ + 2-Methylacetoacetyl-CoA in the cytosol. (2S,3S)-3-hydroxy-2-methylbutanoyl-CoA:NAD+ oxidoreductase (EC 1.1.1.178, 1.1.1.35), encoded by AGJKEOFB_00492.
- 2-Oxoglutarate + L-Isoleucine ⇌ L-Glutamate + 3MOP in the cytosol. L-Isoleucine:2-oxoglutarate aminotransferase (EC 2.6.1.42), encoded by AGJKEOFB_00212.
- 2-Oxoglutarate + L-Valine ⇌ L-Glutamate + 3-Methyl-2-oxobutanoate in the cytosol. L-Valine:2-oxoglutarate aminotransferase (EC 2.6.1.42, 2.6.1.6), encoded by AGJKEOFB_00212.
- 2-Oxoglutarate + L-Leucine ⇌ L-Glutamate + 4MOP in the cytosol. L-Leucine:2-oxoglutarate aminotransferase (EC 2.6.1.42, 2.6.1.6, 2.6.1.67), encoded by AGJKEOFB_00212.

Genes: AGJKEOFB_00492, AGJKEOFB_00212

Subsystem: Valine, leucine and isoleucine degradation